Pathway: Biosynthesis of cofactors - Aeromonas sp. ASNIH5
KEGG pathway aes01240
Organism: Aeromonas sp. ASNIH5 (Prokaryotes > Bacteria > other Gammaproteobacteria > Aeromonas)
Genes are placed on KEGG's reference pathway by orthology. The organism may not use every step.
Only part of this genome's gene assignments is listed here.
Class: Pathway map

[Thiamine biosynthesis, prokaryotes, AIR (+ DXP/tyrosine) => TMP/TPP (module M00127, complete in this genome)]
1. Sulfur-carrier protein => Adenylyl-[sulfur-carrier protein]. Sulfur-carrier protein + ATP <=> Adenylyl-[sulfur-carrier protein] + Diphosphate (R07459, EC 2.7.7.73). Catalysed by sulfur carrier protein ThiS adenylyltransferase: C2U30_16515.
2. Adenylyl-[sulfur-carrier protein] => Thiocarboxy-[sulfur-carrier protein]. [Enzyme]-S-sulfanylcysteine + Adenylyl-[sulfur-carrier protein] + Reduced acceptor <=> AMP + Thiocarboxy-[sulfur-carrier protein] + [Enzyme]-cysteine + Acceptor (R07461, EC 2.8.1.4). Catalysed by tRNA uracil 4-sulfurtransferase: C2U30_05545.
3. New starting compound: L-Tyrosine => Iminoglycine. L-Tyrosine + S-Adenosyl-L-methionine + Reduced acceptor <=> Iminoglycine + 4-Cresol + 5'-Deoxyadenosine + L-Methionine + Acceptor (R10246, EC 4.1.99.19). Catalysed by 2-iminoacetate synthase: C2U30_16530.
4. 1-Deoxy-D-xylulose 5-phosphate + Iminoglycine + Thiocarboxy-[sulfur-carrier protein] => 2-[(2R,5Z)-2-Carboxy-4-methylthiazol-5(2H)-ylidene]ethyl phosphate. 1-Deoxy-D-xylulose 5-phosphate + Iminoglycine + Thiocarboxy-[sulfur-carrier protein] <=> 2-[(2R,5Z)-2-Carboxy-4-methylthiazol-5(2H)-ylidene]ethyl phosphate + Sulfur-carrier protein + 2 H2O (R10247, EC 2.8.1.10). Catalysed by thiazole synthase: C2U30_16525.
5. 2-[(2R,5Z)-2-Carboxy-4-methylthiazol-5(2H)-ylidene]ethyl phosphate => 2-(2-Carboxy-4-methylthiazol-5-yl)ethyl phosphate. Reaction R09977.
6. New starting compound: Aminoimidazole ribotide => 4-Amino-2-methyl-5-(phosphooxymethyl)pyrimidine. Aminoimidazole ribotide + S-Adenosyl-L-methionine <=> 4-Amino-2-methyl-5-(phosphooxymethyl)pyrimidine + 5'-Deoxyadenosine + L-Methionine + Formate + CO (R03472, EC 4.1.99.17). Catalysed by phosphomethylpyrimidine synthase: C2U30_16505.
7. 4-Amino-2-methyl-5-(phosphooxymethyl)pyrimidine => 4-Amino-5-hydroxymethyl-2-methylpyrimidine diphosphate. ATP + 4-Amino-2-methyl-5-(phosphooxymethyl)pyrimidine <=> ADP + 4-Amino-5-hydroxymethyl-2-methylpyrimidine diphosphate (R04509, EC 2.7.4.7). Catalysed by hydroxymethylpyrimidine kinase / phosphomethylpyrimidine kinase / thiamine-phosphate diphosphorylase: C2U30_16510.
8. 4-Amino-5-hydroxymethyl-2-methylpyrimidine diphosphate + 2-(2-Carboxy-4-methylthiazol-5-yl)ethyl phosphate => Thiamin monophosphate. 4-Amino-5-hydroxymethyl-2-methylpyrimidine diphosphate + 2-(2-Carboxy-4-methylthiazol-5-yl)ethyl phosphate <=> Thiamin monophosphate + Diphosphate + CO2 (R10712, EC 2.5.1.3). Catalysed by hydroxymethylpyrimidine kinase / phosphomethylpyrimidine kinase / thiamine-phosphate diphosphorylase: C2U30_16510.
9. Thiamin monophosphate => Thiamin diphosphate. ATP + Thiamin monophosphate <=> ADP + Thiamin diphosphate (R00617, EC 2.7.4.16). Catalysed by thiamine-monophosphate kinase: thiL (C2U30_08540).

[Menaquinone biosynthesis, chorismate (+ polyprenyl-PP) => menaquinol (module M00116, complete in this genome)]
1. Chorismate <=> Isochorismate. Reaction R01717.
2. Isochorismate => 2-Succinyl-5-enolpyruvyl-6-hydroxy-3-cyclohexene-1-carboxylate. Isochorismate + 2-Oxoglutarate <=> 2-Succinyl-5-enolpyruvyl-6-hydroxy-3-cyclohexene-1-carboxylate + CO2 (R08165, EC 2.2.1.9). Catalysed by 2-succinyl-5-enolpyruvyl-6-hydroxy-3-cyclohexene-1-carboxylate synthase: C2U30_11740.
3. 2-Succinyl-5-enolpyruvyl-6-hydroxy-3-cyclohexene-1-carboxylate => (1R,6R)-6-Hydroxy-2-succinylcyclohexa-2,4-diene-1-carboxylate. 2-Succinyl-5-enolpyruvyl-6-hydroxy-3-cyclohexene-1-carboxylate <=> (1R,6R)-6-Hydroxy-2-succinylcyclohexa-2,4-diene-1-carboxylate + Pyruvate (R08166, EC 4.2.99.20). Catalysed by 2-succinyl-6-hydroxy-2,4-cyclohexadiene-1-carboxylate synthase: menH (C2U30_11745).
4. (1R,6R)-6-Hydroxy-2-succinylcyclohexa-2,4-diene-1-carboxylate => 2-Succinylbenzoate. 2-Succinylbenzoate + H2O <=> (1R,6R)-6-Hydroxy-2-succinylcyclohexa-2,4-diene-1-carboxylate (R04031, EC 4.2.1.113). Catalysed by o-succinylbenzoate synthase: menC (C2U30_11755).
5. 2-Succinylbenzoate => 2-Succinylbenzoyl-CoA. ATP + 2-Succinylbenzoate + CoA <=> AMP + Diphosphate + 2-Succinylbenzoyl-CoA (R04030, EC 6.2.1.26). Catalysed by o-succinylbenzoate---CoA ligase: menE (C2U30_11760).
6. 2-Succinylbenzoyl-CoA => 1,4-Dihydroxy-2-naphthoyl-CoA. 2-Succinylbenzoyl-CoA <=> 1,4-Dihydroxy-2-naphthoyl-CoA + H2O (R07263, EC 4.1.3.36). Catalysed by naphthoate synthase: C2U30_11750.
7. 1,4-Dihydroxy-2-naphthoyl-CoA => 1,4-Dihydroxy-2-naphthoate. Reaction R07262.
8. 1,4-Dihydroxy-2-naphthoate + all-trans-Polyprenyl diphosphate => Demethylmenaquinol. Reaction R10757.
9. Demethylmenaquinol => Menaquinol. Demethylmenaquinol + S-Adenosyl-L-methionine <=> Menaquinol + S-Adenosyl-L-homocysteine (R09736, EC 2.1.1.163). Catalysed by demethylmenaquinone methyltransferase / 2-methoxy-6-polyprenyl-1,4-benzoquinol methylase: C2U30_14690.

[Biotin biosynthesis, pimeloyl-ACP/CoA => biotin (module M00123, complete in this genome)]
1. Pimeloyl-[acyl-carrier protein] => 8-Amino-7-oxononanoate. Pimeloyl-[acyl-carrier protein] + L-Alanine <=> 8-Amino-7-oxononanoate + Acyl-carrier protein + CO2 (R10124, EC 2.3.1.47). Catalysed by 8-amino-7-oxononanoate synthase: bioF (C2U30_06570).
2. New starting compound: Pimeloyl-CoA => 8-Amino-7-oxononanoate. Pimeloyl-CoA + L-Alanine <=> 8-Amino-7-oxononanoate + CoA + CO2 (R03210, EC 2.3.1.47). Catalysed by 8-amino-7-oxononanoate synthase: bioF.
3. 8-Amino-7-oxononanoate => 7,8-Diaminononanoate. S-Adenosyl-L-methionine + 8-Amino-7-oxononanoate <=> S-Adenosyl-4-methylthio-2-oxobutanoate + 7,8-Diaminononanoate (R03231, EC 2.6.1.62). Catalysed by adenosylmethionine---8-amino-7-oxononanoate aminotransferase: C2U30_06580.
4. 7,8-Diaminononanoate => Dethiobiotin. ATP + 7,8-Diaminononanoate + CO2 <=> ADP + Orthophosphate + Dethiobiotin (R03182, EC 6.3.3.3). Catalysed by dethiobiotin synthetase: bioD (C2U30_06560).
5. Dethiobiotin => Biotin. Dethiobiotin + Sulfur donor + 2 S-Adenosyl-L-methionine + 2 e- + 2 H+ <=> Biotin + 2 L-Methionine + 2 5'-Deoxyadenosine (R01078, EC 2.8.1.6). Catalysed by biotin synthase: bioB (C2U30_06575).

[Adenine ribonucleotide biosynthesis, IMP => ADP,ATP (module M00049, complete in this genome)]
1. IMP => N6-(1,2-Dicarboxyethyl)-AMP. GTP + IMP + L-Aspartate <=> GDP + Orthophosphate + N6-(1,2-Dicarboxyethyl)-AMP (R01135, EC 6.3.4.4). Catalysed by adenylosuccinate synthase: C2U30_07455.
2. N6-(1,2-Dicarboxyethyl)-AMP => AMP. N6-(1,2-Dicarboxyethyl)-AMP <=> Fumarate + AMP (R01083, EC 4.3.2.2). Catalysed by adenylosuccinate lyase: C2U30_21530.
3. AMP => ADP. ATP + AMP <=> 2 ADP (R00127, EC 2.7.4.3). Catalysed by adenylate kinase: C2U30_04775.
4. ADP => ATP. ATP + NDP <=> ADP + Nucleoside triphosphate (R00331, EC 2.7.4.6). Catalysed by nucleoside-diphosphate kinase: C2U30_01225.

[Pyridoxal phosphate biosynthesis, erythrose-4P => pyridoxal-P (module M00124, complete in this genome)]
1. D-Erythrose 4-phosphate <=> 4-Phospho-D-erythronate. Reaction R01825.
2. 4-Phospho-D-erythronate <=> 2-Oxo-3-hydroxy-4-phosphobutanoate. Reaction R04210.
3. 2-Oxo-3-hydroxy-4-phosphobutanoate <=> O-Phospho-4-hydroxy-L-threonine. O-Phospho-4-hydroxy-L-threonine + 2-Oxoglutarate <=> 2-Oxo-3-hydroxy-4-phosphobutanoate + L-Glutamate (R05085, EC 2.6.1.52). Catalysed by phosphoserine aminotransferase: C2U30_04620.
4. O-Phospho-4-hydroxy-L-threonine => 2-Amino-3-oxo-4-phosphonooxybutyrate. O-Phospho-4-hydroxy-L-threonine + NAD+ <=> 2-Amino-3-oxo-4-phosphonooxybutyrate + NADH + H+ (R05681, EC 1.1.1.262). Catalysed by 4-hydroxythreonine-4-phosphate dehydrogenase: pdxA (C2U30_19155).
5. 2-Amino-3-oxo-4-phosphonooxybutyrate => 3-Amino-2-oxopropyl phosphate. 2-Amino-3-oxo-4-phosphonooxybutyrate <=> 3-Amino-2-oxopropyl phosphate + CO2 (R07406, EC 1.1.1.262). Catalysed by 4-hydroxythreonine-4-phosphate dehydrogenase: pdxA.
6. 3-Amino-2-oxopropyl phosphate => Pyridoxine phosphate. Reaction R05838.
7. Pyridoxine phosphate => Pyridoxal phosphate. Pyridoxine phosphate + Oxygen <=> Hydrogen peroxide + Pyridoxal phosphate (R00278, EC 1.4.3.5). Catalysed by pyridoxamine 5'-phosphate oxidase: pdxH (C2U30_07105).

[Lipoic acid biosynthesis, plants and bacteria, octanoyl-ACP => dihydrolipoyl-E2/H (module M00881, complete in this genome)]
1. Octanoyl-[acp] => [Lipoyl-carrier protein E2]-N6-octanoyl-L-lysine. Reaction R12427.
2. [Lipoyl-carrier protein E2]-N6-octanoyl-L-lysine => Enzyme N6-(dihydrolipoyl)lysine. [Lipoyl-carrier protein E2]-N6-octanoyl-L-lysine + [Fe-S] cluster scaffold protein carrying a [4Fe-4S]2+ cluster + 2 S-Adenosyl-L-methionine + 2 Reduced [2Fe-2S] ferredoxin + 8 H+ <=> Enzyme N6-(dihydrolipoyl)lysine + [Fe-S] cluster scaffold protein + 2 Hydrogen sulfide + 4 Fe2+ + 2 L-Methionine + 2 5'-Deoxyadenosine + 2 Oxidized [2Fe-2S] ferredoxin (R12423, EC 2.8.1.8). Catalysed by lipoyl synthase: lipA (C2U30_08285).
3. From the substrate of step 1: Octanoyl-[acp] => [Glycine cleavage system H]-N6-octanoyl-L-lysine. Reaction R12428.
4. [Glycine cleavage system H]-N6-octanoyl-L-lysine => Dihydrolipoylprotein. [Glycine cleavage system H]-N6-octanoyl-L-lysine + [Fe-S] cluster scaffold protein carrying a [4Fe-4S]2+ cluster + 2 S-Adenosyl-L-methionine + 2 Reduced [2Fe-2S] ferredoxin + 8 H+ <=> Dihydrolipoylprotein + [Fe-S] cluster scaffold protein + 2 Hydrogen sulfide + 4 Fe2+ + 2 L-Methionine + 2 5'-Deoxyadenosine + 2 Oxidized [2Fe-2S] ferredoxin (R12424, EC 2.8.1.8). Catalysed by lipoyl synthase: lipA.

[Pimeloyl-ACP biosynthesis, BioC-BioH pathway, malonyl-ACP => pimeloyl-ACP (module M00572, partly present)]
1. Malonyl-[acyl-carrier protein] => Malonyl-[acp] methyl ester. S-Adenosyl-L-methionine + Malonyl-[acyl-carrier protein] <=> S-Adenosyl-L-homocysteine + Malonyl-[acp] methyl ester (R09543, EC 2.1.1.197). Catalysed by malonyl-CoA O-methyltransferase: bioC (C2U30_06565).
2. Malonyl-[acp] methyl ester => 3-Ketoglutaryl-[acp] methyl ester. Malonyl-[acp] methyl ester + Malonyl-[acyl-carrier protein] <=> 3-Ketoglutaryl-[acp] methyl ester + CO2 + Acyl-carrier protein (R10115, EC 2.3.1.179, 2.3.1.41). Catalysed by 3-oxoacyl-[acyl-carrier-protein] synthase I: C2U30_04435; 3-oxoacyl-[acyl-carrier-protein] synthase II: C2U30_02940.
3. 3-Ketoglutaryl-[acp] methyl ester => 3-Hydroxyglutaryl-[acp] methyl ester. 3-Ketoglutaryl-[acp] methyl ester + NADPH + H+ <=> 3-Hydroxyglutaryl-[acp] methyl ester + NADP+ (R10116, EC 1.1.1.100). Catalysed by 3-oxoacyl-[acyl-carrier protein] reductase: fabG (C2U30_02950), fabG (C2U30_03790).
4. 3-Hydroxyglutaryl-[acp] methyl ester => Enoylglutaryl-[acp] methyl ester. 3-Hydroxyglutaryl-[acp] methyl ester <=> Enoylglutaryl-[acp] methyl ester + H2O (R10117, EC 4.2.1.59). Catalysed by 3-hydroxyacyl-[acyl-carrier-protein] dehydratase: fabZ (C2U30_20550).
5. Enoylglutaryl-[acp] methyl ester => Glutaryl-[acp] methyl ester. Reaction R10118.
6. Glutaryl-[acp] methyl ester => 3-Ketopimeloyl-[acp] methyl ester. Glutaryl-[acp] methyl ester + Malonyl-[acyl-carrier protein] <=> 3-Ketopimeloyl-[acp] methyl ester + CO2 + Acyl-carrier protein (R10119, EC 2.3.1.179, 2.3.1.41). Catalysed by 3-oxoacyl-[acyl-carrier-protein] synthase I: C2U30_04435; 3-oxoacyl-[acyl-carrier-protein] synthase II: C2U30_02940.
7. 3-Ketopimeloyl-[acp] methyl ester => 3-Hydroxypimeloyl-[acp] methyl ester. 3-Ketopimeloyl-[acp] methyl ester + NADPH + H+ <=> 3-Hydroxypimeloyl-[acp] methyl ester + NADP+ (R10120, EC 1.1.1.100). Catalysed by 3-oxoacyl-[acyl-carrier protein] reductase: fabG.
8. 3-Hydroxypimeloyl-[acp] methyl ester => Enoylpimeloyl-[acp] methyl ester. 3-Hydroxypimeloyl-[acp] methyl ester <=> Enoylpimeloyl-[acp] methyl ester + H2O (R10121, EC 4.2.1.59). Catalysed by 3-hydroxyacyl-[acyl-carrier-protein] dehydratase: fabZ.
9. Enoylpimeloyl-[acp] methyl ester => Pimeloyl-[acyl-carrier protein] methyl ester. Reaction R10122.
10. Pimeloyl-[acyl-carrier protein] methyl ester => Pimeloyl-[acyl-carrier protein]. Pimeloyl-[acyl-carrier protein] methyl ester + H2O <=> Pimeloyl-[acyl-carrier protein] + Methanol (R09725, EC 3.1.1.85). Catalysed by pimeloyl-[acyl-carrier protein] methyl ester esterase: bioH (C2U30_15775).

[Pyrimidine ribonucleotide biosynthesis, UMP => UDP/UTP,CDP/CTP (module M00052, partly present)]
1. UMP <=> UDP. Reaction R00158.
2. UDP <=> UTP. ATP + UDP <=> ADP + UTP (R00156, EC 2.7.4.6). Catalysed by nucleoside-diphosphate kinase: C2U30_01225.
3. UTP => CTP. ATP + UTP + Ammonia <=> ADP + Orthophosphate + CTP (R00571, EC 6.3.4.2). Catalysed by CTP synthase: pyrG (C2U30_10505). Alternatively: ATP + UTP + L-Glutamine + H2O <=> ADP + Orthophosphate + CTP + L-Glutamate (R00573, EC 6.3.4.2). Catalysed by CTP synthase: pyrG.
4. CTP <=> CDP. ATP + CDP <=> ADP + CTP (R00570, EC 2.7.4.6). Catalysed by nucleoside-diphosphate kinase: C2U30_01225.

[Pantothenate biosynthesis, valine/L-aspartate => pantothenate (module M00119, partly present)]
1. L-Valine <=> 3-Methyl-2-oxobutanoic acid. L-Valine + 2-Oxoglutarate <=> 3-Methyl-2-oxobutanoic acid + L-Glutamate (R01214, EC 2.6.1.42). Catalysed by branched-chain amino acid aminotransferase: C2U30_13360.
2. 3-Methyl-2-oxobutanoic acid => 2-Dehydropantoate. 5,10-Methylenetetrahydrofolate + 3-Methyl-2-oxobutanoic acid + H2O <=> Tetrahydrofolate + 2-Dehydropantoate (R01226, EC 2.1.2.11). Catalysed by 3-methyl-2-oxobutanoate hydroxymethyltransferase: panB (C2U30_10190).
3. 2-Dehydropantoate => (R)-Pantoate. Reaction R02472.
4. New starting compound: L-Aspartate => beta-Alanine. Reaction R00489.
5. (R)-Pantoate + beta-Alanine => Pantothenate. ATP + (R)-Pantoate + beta-Alanine <=> AMP + Diphosphate + Pantothenate (R02473, EC 6.3.2.1). Catalysed by pantoate--beta-alanine ligase: C2U30_10195.

[Further reactions]
  Uroporphyrinogen III => Precorrin 2. 2 S-Adenosyl-L-methionine + Uroporphyrinogen III <=> 2 S-Adenosyl-L-homocysteine + Precorrin 2 (R03194, EC 2.1.1.107). Catalysed by uroporphyrin-III C-methyltransferase / precorrin-2 dehydrogenase / sirohydrochlorin ferrochelatase: cobA (C2U30_10340), cobA (C2U30_13145); uroporphyrin-III C-methyltransferase: cobA (C2U30_08855).
  Precorrin 2 => Sirohydrochlorin. Precorrin 2 + NAD+ <=> Sirohydrochlorin + NADH + H+ (R03947, EC 1.3.1.76). Catalysed by uroporphyrin-III C-methyltransferase / precorrin-2 dehydrogenase / sirohydrochlorin ferrochelatase: cobA.
  L-Glutamate => L-Glutamyl-tRNA(Glu). tRNA(Glu) + L-Glutamate + ATP <=> L-Glutamyl-tRNA(Glu) + Diphosphate + AMP (R05578, EC 6.1.1.17). Catalysed by glutamyl-tRNA synthetase: C2U30_09045.
  (S)-4-Amino-5-oxopentanoate => 5-Aminolevulinate. 5-Aminolevulinate <=> (S)-4-Amino-5-oxopentanoate (R02272, EC 5.4.3.8). Catalysed by glutamate-1-semialdehyde 2,1-aminomutase: hemL (C2U30_10105).
  Coproporphyrinogen III => Protoporphyrinogen IX. Coproporphyrinogen III + 2 S-Adenosyl-L-methionine <=> Protoporphyrinogen IX + 2 CO2 + 2 L-Methionine + 2 5'-Deoxyadenosine (R06895, EC 1.3.98.3). Catalysed by oxygen-independent coproporphyrinogen III oxidase: hemN (C2U30_15630).
  GTP => 2,5-Diamino-6-(5-phospho-D-ribosylamino)pyrimidin-4(3H)-one. GTP + 4 H2O <=> Formate + 2,5-Diamino-6-(5-phospho-D-ribosylamino)pyrimidin-4(3H)-one + 2 Orthophosphate (R00425, EC 3.5.4.25). Catalysed by GTP cyclohydrolase II: ribA (C2U30_01480); 3,4-dihydroxy 2-butanone 4-phosphate synthase / GTP cyclohydrolase II: ribB (C2U30_08555).
  D-Ribulose 5-phosphate => L-3,4-Dihydroxybutan-2-one 4-phosphate. D-Ribulose 5-phosphate <=> L-3,4-Dihydroxybutan-2-one 4-phosphate + Formate (R07281, EC 4.1.99.12). Catalysed by 3,4-dihydroxy 2-butanone 4-phosphate synthase: ribB (C2U30_21075); 3,4-dihydroxy 2-butanone 4-phosphate synthase / GTP cyclohydrolase II: ribB.
  Riboflavin => FMN. ATP + Riboflavin <=> ADP + FMN (R00549, EC 2.7.1.26). Catalysed by riboflavin kinase / FMN adenylyltransferase: C2U30_17795.
  FMN => FAD. ATP + FMN <=> Diphosphate + FAD (R00161, EC 2.7.7.2). Catalysed by riboflavin kinase / FMN adenylyltransferase: C2U30_17795.
  4-Hydroxybenzoate + all-trans-Polyprenyl diphosphate => 4-Hydroxy-3-polyprenylbenzoate. all-trans-Polyprenyl diphosphate + 4-Hydroxybenzoate <=> 4-Hydroxy-3-polyprenylbenzoate + Diphosphate (R05000, EC 2.5.1.39). Catalysed by 4-hydroxybenzoate polyprenyltransferase: ubiA (C2U30_15180).
  2-Methoxy-6-all-trans-polyprenyl-1,4-benzoquinol => 5-Methoxy-2-methyl-3-(all-trans-polyprenyl)benzene-1,4-diol. S-Adenosyl-L-methionine + 2-Methoxy-6-all-trans-polyprenyl-1,4-benzoquinol <=> S-Adenosyl-L-homocysteine + 5-Methoxy-2-methyl-3-(all-trans-polyprenyl)benzene-1,4-diol (R09737, EC 2.1.1.201). Catalysed by demethylmenaquinone methyltransferase / 2-methoxy-6-polyprenyl-1,4-benzoquinol methylase: C2U30_14690.
  5-Methoxy-2-methyl-3-(all-trans-polyprenyl)benzene-1,4-diol => 3-Demethylubiquinol. 5-Methoxy-2-methyl-3-(all-trans-polyprenyl)benzene-1,4-diol + Reduced acceptor + Oxygen <=> 3-Demethylubiquinol + Acceptor + H2O (R12067, EC 1.14.99.60). Catalysed by 3-demethoxyubiquinol 3-hydroxylase: ubiF (C2U30_08170).
  Sirohydrochlorin => Siroheme. Siroheme + 2 H+ <=> Fe2+ + Sirohydrochlorin (R02864, EC 4.99.1.4). Catalysed by uroporphyrin-III C-methyltransferase / precorrin-2 dehydrogenase / sirohydrochlorin ferrochelatase: cobA.
  7,8-Dihydroneopterin => 6-(Hydroxymethyl)-7,8-dihydropterin. 7,8-Dihydroneopterin <=> Glycolaldehyde + 6-(Hydroxymethyl)-7,8-dihydropterin (R03504, EC 4.1.2.25). Catalysed by 7,8-dihydroneopterin aldolase/epimerase/oxygenase: folB (C2U30_17085).
  6-(Hydroxymethyl)-7,8-dihydropterin => Dihydropteroate. 6-(Hydroxymethyl)-7,8-dihydropterin + 4-Aminobenzoate <=> Dihydropteroate + H2O (R03066, EC 2.5.1.15). Catalysed by dihydropteroate synthase: folP (C2U30_08460).
  6-Hydroxymethyl-7,8-dihydropterin diphosphate => Dihydropteroate. 6-Hydroxymethyl-7,8-dihydropterin diphosphate + 4-Aminobenzoate <=> Diphosphate + Dihydropteroate (R03067, EC 2.5.1.15). Catalysed by dihydropteroate synthase: folP.
  D-Glucose 1-phosphate => UDP-glucose. UTP + D-Glucose 1-phosphate <=> Diphosphate + UDP-glucose (R00289, EC 2.7.7.9). Catalysed by UTP--glucose-1-phosphate uridylyltransferase: galU (C2U30_10005).
  D-4'-Phosphopantothenate => (R)-4'-Phosphopantothenoyl-L-cysteine. CTP + D-4'-Phosphopantothenate + L-Cysteine <=> CMP + Diphosphate + (R)-4'-Phosphopantothenoyl-L-cysteine (R04231, EC 6.3.2.5). Catalysed by phosphopantothenoylcysteine decarboxylase / phosphopantothenate---cysteine ligase: coaBC (C2U30_13525).
  (R)-4'-Phosphopantothenoyl-L-cysteine => Pantetheine 4'-phosphate. (R)-4'-Phosphopantothenoyl-L-cysteine <=> Pantetheine 4'-phosphate + CO2 (R03269, EC 4.1.1.36). Catalysed by phosphopantothenoylcysteine decarboxylase / phosphopantothenate---cysteine ligase: coaBC.
  Thiamin monophosphate => Thiamine. Thiamin monophosphate + H2O <=> Thiamine + Orthophosphate (R02135, EC 3.1.3.1). Catalysed by alkaline phosphatase: C2U30_00195, C2U30_00200.
  L-Glutamine => Carbamoyl phosphate. 2 ATP + L-Glutamine + HCO3- + H2O <=> 2 ADP + Orthophosphate + L-Glutamate + Carbamoyl phosphate (R00575, EC 6.3.5.5). Catalysed by carbamoyl-phosphate synthase large subunit: carB (C2U30_00565); carbamoyl-phosphate synthase small subunit: C2U30_00560.
  Carbamoyl phosphate => N-Carbamoyl-L-aspartate. Carbamoyl phosphate + L-Aspartate <=> Orthophosphate + N-Carbamoyl-L-aspartate (R01397, EC 2.1.3.2). Catalysed by aspartate carbamoyltransferase catalytic subunit: C2U30_12960; aspartate carbamoyltransferase regulatory subunit: C2U30_12965.
  N-Carbamoyl-L-aspartate => (S)-Dihydroorotate. (S)-Dihydroorotate + H2O <=> N-Carbamoyl-L-aspartate (R01993, EC 3.5.2.3). Catalysed by dihydroorotase: C2U30_05205.
  Orotidine 5'-phosphate => UMP. Orotidine 5'-phosphate <=> UMP + CO2 (R00965, EC 4.1.1.23). Catalysed by orotidine-5'-phosphate decarboxylase: C2U30_01510.
  L-Aspartate => Iminoaspartate. L-Aspartate + Oxygen <=> Iminoaspartate + Hydrogen peroxide (R00481, EC 1.4.3.16). Catalysed by L-aspartate oxidase: C2U30_10590.
  (8S)-3',8-Cyclo-7,8-dihydroguanosine 5'-triphosphate => Precursor Z. (8S)-3',8-Cyclo-7,8-dihydroguanosine 5'-triphosphate + H2O <=> Precursor Z + Diphosphate (R11372, EC 4.6.1.17). Catalysed by cyclic pyranopterin monophosphate synthase: moaC (C2U30_06085).
  Molybdopterin => Adenylated molybdopterin. ATP + Molybdopterin <=> Diphosphate + Adenylated molybdopterin (R09726, EC 2.7.7.75). Catalysed by molybdopterin adenylyltransferase: moaB (C2U30_06090).
  8-Amino-7-(carboxyamino)nonanoate => Dethiobiotin. 8-Amino-7-(carboxyamino)nonanoate + ATP <=> Dethiobiotin + ADP + Orthophosphate (R12934, EC 6.3.3.3). Catalysed by dethiobiotin synthetase: bioD.
  Tetrahydrofolate => 5,10-Methylenetetrahydrofolate. 5,10-Methylenetetrahydrofolate + Glycine + H2O <=> Tetrahydrofolate + L-Serine (R00945, EC 2.1.2.1). Catalysed by glycine hydroxymethyltransferase: glyA (C2U30_08580).
  7,8-Dihydroneopterin 3'-triphosphate => 7,8-Dihydroneopterin. 7,8-Dihydroneopterin 3'-triphosphate + 3 H2O <=> 7,8-Dihydroneopterin + 3 Orthophosphate (R04620, EC 3.1.3.1). Catalysed by alkaline phosphatase: C2U30_00195, C2U30_00200.
  Chorismate => 4-Amino-4-deoxychorismate. Chorismate + L-Glutamine <=> 4-Amino-4-deoxychorismate + L-Glutamate (R01716, EC 2.6.1.85). Catalysed by para-aminobenzoate synthetase component I: pabB (C2U30_01910).
  4-Amino-4-deoxychorismate => 4-Aminobenzoate. 4-Amino-4-deoxychorismate <=> 4-Aminobenzoate + Pyruvate (R05553, EC 4.1.3.38). Catalysed by 4-amino-4-deoxychorismate lyase: pabC (C2U30_02935).
  Heme => Heme O. Heme + H2O + trans,trans-Farnesyl diphosphate <=> Heme O + Diphosphate (R07411, EC 2.5.1.141). Catalysed by heme o synthase: C2U30_11240, C2U30_21870.
  Heme O => Heme A. Heme O + H2O + 2 Acceptor <=> Heme A + 2 Reduced acceptor (R07412, EC 1.17.99.9). Catalysed by heme a synthase: C2U30_11245.
  GTP => 7,8-Dihydroneopterin 3'-triphosphate. GTP + H2O <=> 7,8-Dihydroneopterin 3'-triphosphate + Formate (R00424, EC 3.5.4.16). Catalysed by GTP cyclohydrolase IA: C2U30_06040.
  4-Methyl-5-(2-phosphooxyethyl)thiazole + 4-Amino-5-hydroxymethyl-2-methylpyrimidine diphosphate => Thiamin monophosphate. 4-Amino-5-hydroxymethyl-2-methylpyrimidine diphosphate + 4-Methyl-5-(2-phosphooxyethyl)thiazole <=> Diphosphate + Thiamin monophosphate (R03223, EC 2.5.1.3). Catalysed by hydroxymethylpyrimidine kinase / phosphomethylpyrimidine kinase / thiamine-phosphate diphosphorylase: C2U30_16510.
  4-Amino-5-hydroxymethyl-2-methylpyrimidine => 4-Amino-2-methyl-5-(phosphooxymethyl)pyrimidine. ATP + 4-Amino-5-hydroxymethyl-2-methylpyrimidine <=> ADP + 4-Amino-2-methyl-5-(phosphooxymethyl)pyrimidine (R03471, EC 2.7.1.49). Catalysed by hydroxymethylpyrimidine kinase / phosphomethylpyrimidine kinase / thiamine-phosphate diphosphorylase: C2U30_16510.
  Enzyme N6-(dihydrolipoyl)lysine <=> Enzyme N6-(lipoyl)lysine. Enzyme N6-(dihydrolipoyl)lysine + NAD+ <=> Enzyme N6-(lipoyl)lysine + NADH + H+ (R07618, EC 1.8.1.4). Catalysed by dihydrolipoyl dehydrogenase: lpdA (C2U30_17015).
  Nicotinate => Nicotinate D-ribonucleotide. Nicotinate D-ribonucleotide + Diphosphate + ADP + Orthophosphate <=> Nicotinate + 5-Phospho-alpha-D-ribose 1-diphosphate + ATP + H2O + H+ (R01724, EC 6.3.4.21). Catalysed by nicotinate phosphoribosyltransferase: pncB (C2U30_13410).
  3-(4-Hydroxyphenyl)pyruvate => Homogentisate. 3-(4-Hydroxyphenyl)pyruvate + Oxygen <=> Homogentisate + CO2 (R02521, EC 1.13.11.27). Catalysed by 4-hydroxyphenylpyruvate dioxygenase: hppD (C2U30_00870).
  L-Cysteine => [Enzyme]-S-sulfanylcysteine. [Enzyme]-cysteine + L-Cysteine <=> [Enzyme]-S-sulfanylcysteine + L-Alanine (R07460, EC 2.8.1.7). Catalysed by cysteine desulfurase: C2U30_01185.
  Octanoic acid => [Lipoyl-carrier protein E2]-N6-octanoyl-L-lysine. ATP + Octanoic acid + Lipoyl-carrier protein E2 <=> [Lipoyl-carrier protein E2]-N6-octanoyl-L-lysine + AMP + Diphosphate (R12429, EC 6.3.1.20). Catalysed by lipoate---protein ligase: lplA (C2U30_21750).

[Other genes on the map]
  folK (C2U30_10185): 2-amino-4-hydroxy-6-hydroxymethyldihydropteridine diphosphokinase [K00950; EC 2.7.6.3]
  folK (C2U30_12835): 2-amino-4-hydroxy-6-hydroxymethyldihydropteridine diphosphokinase [K00950; EC 2.7.6.3]
  folK (C2U30_17080): 2-amino-4-hydroxy-6-hydroxymethyldihydropteridine diphosphokinase [K00950; EC 2.7.6.3]

[Modules complete in this genome]
  Riboflavin biosynthesis, plants and bacteria, GTP => riboflavin/FMN/FAD (M00125)
  Thiamine biosynthesis, prokaryotes, AIR (+ DXP/tyrosine) => TMP/TPP (M00127)
  Adenine ribonucleotide biosynthesis, IMP => ADP,ATP (M00049)
  Menaquinone biosynthesis, chorismate (+ polyprenyl-PP) => menaquinol (M00116)
  Ubiquinone biosynthesis, prokaryotes, chorismate (+ polyprenyl-PP) => ubiquinol (M00117)
  Coenzyme A biosynthesis, pantothenate => CoA (M00120)
  Heme biosynthesis, plants and bacteria, glutamate => heme (M00121)
  Biotin biosynthesis, pimeloyl-ACP/CoA => biotin (M00123)
  Pyridoxal phosphate biosynthesis, erythrose-4P => pyridoxal-P (M00124)
  Lipoic acid biosynthesis, plants and bacteria, octanoyl-ACP => dihydrolipoyl-E2/H (M00881)
